One subsystem of blankName (saracardoso/Metabolic_Models), a genome-scale metabolic model of Homo sapiens: 8 reactions and 9 genes.

1. MAR03356, EC 1.3.3.6
   (13Z)-eicosenoyl-CoA + O2 → H2O2 + trans,cis-2,13-eicosadienoyl-CoA  (peroxisome)
   Genes: ACOX3 or ACOX1

2. MAR03357, EC 4.2.1.17
   H2O + trans,cis-2,13-eicosadienoyl-CoA → 3(S)-hydroxy-13-cis-eicosenoyl-CoA  (peroxisome)
   Genes: HADHA and EHHADH and ECI1 and ECI2

3. MAR03358, EC 1.1.1.35, 1.1.1.211
   3(S)-hydroxy-13-cis-eicosenoyl-CoA + NAD+ → 3-oxo-13-cis-eicosenoyl-CoA + H+ + NADH  (peroxisome)
   Genes: ACAA1 and EHHADH and HSD17B4

4. MAR03359, EC 2.3.1.16
   3-oxo-13-cis-eicosenoyl-CoA + CoA → acetyl-CoA + cis-vaccenoyl-CoA  (peroxisome)
   Genes: ACAA1 and MYO5B

5. MAR03360, EC 1.3.3.6
   cis-vaccenoyl-CoA + O2 → H2O2 + trans,cis-octadeca-2,11-dienoyl-CoA  (peroxisome)
   Genes: ACOX3 or ACOX1

6. MAR03361, EC 4.2.1.17
   H2O + trans,cis-octadeca-2,11-dienoyl-CoA → (S)-3-hydroxy-11-cis-octadecenoyl-CoA  (peroxisome)
   Genes: HADHA and EHHADH and ECI1 and ECI2

7. MAR03362, EC 1.1.1.35, 1.1.1.211
   (S)-3-hydroxy-11-cis-octadecenoyl-CoA + NAD+ → 3-oxo-11-cis-octadecenoyl-CoA + H+ + NADH  (peroxisome)
   Genes: ACAA1 and EHHADH and HSD17B4

8. MAR03363, EC 2.3.1.16
   3-oxo-11-cis-octadecenoyl-CoA + CoA → acetyl-CoA + palmitoleoyl-CoA  (peroxisome)
   Genes: ACAA1 and MYO5B

Subsystem: Beta oxidation of unsaturated fatty acids (n-7) (peroxisomal)